A KEGG organism pathway
Organism: Enterococcus rotai (Prokaryotes > Bacteria > Bacilli > Enterococcus)
The steps and any description are KEGG's general ones. This genome's genes are matched to them by orthology.
Only part of this genome's gene assignments is listed here.

## Reactions
  dTMP => dTDP. ATP + dTMP <=> ADP + dTDP (R02094, EC 2.7.4.9). Catalysed by dTMP kinase: ATZ35_00930.
  AMP <=> ADP. ATP + AMP <=> 2 ADP (R00127, EC 2.7.4.3). Catalysed by adenylate kinase: ATZ35_03120.
  UMP <=> UDP. ATP + UMP <=> ADP + UDP (R00158, EC 2.7.4.22). Catalysed by uridylate kinase: pyrH (ATZ35_13885).
  Adenine <=> AMP. AMP + Diphosphate <=> Adenine + 5-Phospho-alpha-D-ribose 1-diphosphate (R00190, EC 2.4.2.7). Catalysed by adenine phosphoribosyltransferase: ATZ35_13325.
  Uridine <=> Uracil. Uridine + Orthophosphate <=> Uracil + alpha-D-Ribose 1-phosphate (R01876, EC 2.4.2.2). Catalysed by pyrimidine-nucleoside phosphorylase: deoA (ATZ35_03390), deoA (ATZ35_11045).
  Cytidine <=> Cytosine. Cytidine + Orthophosphate <=> Cytosine + alpha-D-Ribose 1-phosphate (R02296, EC 2.4.2.2). Catalysed by pyrimidine-nucleoside phosphorylase: deoA.
  dCMP => dUMP. dCMP + H2O <=> dUMP + Ammonia (R01663, EC 3.5.4.12). Catalysed by dCMP deaminase: ATZ35_14185.
  dUMP => dUDP. ATP + dUMP <=> ADP + dUDP (R02098, EC 2.7.4.9). Catalysed by dTMP kinase: ATZ35_00930.
  Deoxyuridine => dUMP. ATP + Deoxyuridine <=> ADP + dUMP (R02099, EC 2.7.1.21). Catalysed by thymidine kinase: ATZ35_15380.
  Thymidine => dTMP. ATP + Thymidine <=> ADP + dTMP (R01567, EC 2.7.1.21). Catalysed by thymidine kinase: ATZ35_15380.
  Thymidine <=> Thymine. Thymidine + Orthophosphate <=> Thymine + 2-Deoxy-D-ribose 1-phosphate (R01570, EC 2.4.2.2). Catalysed by pyrimidine-nucleoside phosphorylase: deoA.
  dAMP <=> dADP. ATP + dAMP <=> ADP + dADP (R01547, EC 2.7.4.3). Catalysed by adenylate kinase: ATZ35_03120.

The pathway described above: Nucleotide metabolism - Enterococcus rotai
KEGG pathway erx01232
Class: Pathway map

## Modules complete in this genome
  Adenine ribonucleotide biosynthesis, IMP => ADP,ATP (M00049)
  Pyrimidine deoxyribonucleotide biosynthesis, UDP => dTTP (M00938)
